Diaphorobacter-nitroreducens (paromita98/RECONSTRUCTION-OF-GENOME-SCALE-METABOLIC-MODEL): trehalose biosynthesis I
Organism: Diaphorobacter nitroreducens
9 reactions and 1 gene.

- UDP-glucose + D-glucose-6-phosphate ⇌ UDP + Trehalose 6-phosphate in the cytosol. UDPglucose:D-glucose-6-phosphate 1-alpha-D-glucosyltransferase (EC 2.4.1.15), encoded by NZ_CP016278_1_2709441_2710805.
- H2O + Trehalose 6-phosphate → Phosphate + TRHL in the cytosol. Trehalose-6-phosphate phosphohydrolase (EC 3.1.3.12), no gene assigned.
- UDP-glucose + beta-D-Glucose 6-phosphate ⇌ UDP + Trehalose 6-phosphate in the cytosol. UDP-glucose:D-glucose-6-phosphate 1-alpha-D-glucosyltransferase (EC 2.4.1.15), encoded by NZ_CP016278_1_2709441_2710805.
- UDP-glucose + 6-O-phosphonato-alpha-D-glucopyranose ⇌ UDP + Trehalose 6-phosphate in the cytosol. UDPglucose:D-glucose-6-phosphate 1-alpha-D-glucosyltransferase (EC 2.4.1.15), encoded by NZ_CP016278_1_2709441_2710805.
- H2O + 6-O-mycolyl-trehalose-6-phosphate-c0 → Phosphate + alpha,alpha'-Trehalose 6-mycolate in the cytosol. 6-O-mycolyl-trehalose-6-phosphatase (EC 3.1.3.12), no gene assigned.
- H2O + 6-O-cis-methoxy-mycolyl-trehalose 6-phosphate → Phosphate + trehalose-cis-methoxy-mono-mycolate in the cytosol. 6-O-cis-methoxy-mycolyl-trehalose-6-phosphatase (EC 3.1.3.12), no gene assigned.
- H2O + 6-O-trans-methoxy-mycolyl-trehalose 6-phosphate → Phosphate + trehalose-trans-methoxy-mono-mycolate in the cytosol. 6-O-trans-methoxy-mycolyl-trehalose-6-phosphatase (EC 3.1.3.12), no gene assigned.
- H2O + 6-O-cis-keto-mycolyl-trehalose 6-phosphate → Phosphate + trehalose-cis-keto-mono-mycolate in the cytosol. 6-O-cis-keto-mycolyl-trehalose-6-phosphatase (EC 3.1.3.12), no gene assigned.
- H2O + 6-O-trans-keto-mycolyl-trehalose 6-phosphate → Phosphate + trehalose-trans-keto-mono-mycolate in the cytosol. 6-O-trans-keto-mycolyl-trehalose-6-phosphatase (EC 3.1.3.12), no gene assigned.